AGORA 1.03 Enterococcus faecalis OG1RF, ATCC 47077: Alanine and aspartate metabolism
Organism: Enterococcus faecalis OG1RF, ATCC 47077
6 reactions and 10 genes.

1. Alanine glyoxylate aminotransferase (irreversible), EC 2.6.1.44
   L-alanine + glyoxylate => Glycine + pyruvate  (cytosol)
   Genes: 474186.10.peg.2247 and 474186.10.peg.2247

2. Alanine Racemase, EC 5.1.1.1
   L-alanine <=> D-alanine  (cytosol)
   Genes: 474186.10.peg.569

3. D-alanine--D-alanine ligase (EC 6.3.2.4)
   2 D-alanine + ATP => ADP + D-Alanyl-D-alanine + H+ + phosphate  (cytosol)
   Genes: 474186.10.peg.564

4. L-Asparagine Amidohydrolase / Cyanoamino Acid Metabolism / Nitrogen Metabolism Ec:3.5.1.1 Ec:3.5.1.38
   L-asparagine + H2O => L-aspartate(1-) + Ammonium  (cytosol)
   Genes: 474186.10.peg.924

5. L-aspartase, EC 4.3.1.1
   L-aspartate(1-) => Fumarate + Ammonium  (cytosol)
   Genes: 474186.10.peg.251

6. Aspartate Transaminase, EC 2.6.1.1
   2-Oxoglutarate + L-aspartate(1-) <=> L-glutamate(1-) + Oxaloacetate  (cytosol)
   Genes: 474186.10.peg.1063 or 474186.10.peg.107 or 474186.10.peg.1775 or 474186.10.peg.2170 or 474186.10.peg.609